SRR9222262.asm1 (Gibbons-Lab/2021_microbiome_course_data): Alternate Carbon and Nitrogen source, Amines and Polyamines Metabolism
Organism: an organism or community that the file does not name
6 reactions and 2 genes.
The model file names no subsystems; reactions are grouped by the subsystem or pathway that their identifiers have in BiGG, VMH, KEGG or MetaCyc, so a group may be only a fragment of its pathway.

1. Betaine-aldehyde dehydrogenase (BETALDHy), EC 1.2.1.8
   Betaine aldehyde + H2O + NADP+ → Glycine betaine + 2 H+ + NADPH  (cytosol)
   Genes: k141_37_17
   Rhea 30067, 30068; KEGG R02566; MetaNetX MNXR96238

2. CHOLINE-SULFATASE-RXN (CHOLSH), EC 3.1.6.6
   Choline sulfate + H2O → Choline + H+ + Sulfate  (cytosol)
   Genes: k141_42_28
   Rhea 20820, 20821; KEGG R01028; MetaNetX MNXR96704

3. Carnitine 3 dehydrogenase (CRNDH)
   L-Carnitine + NAD+ → 3 dehydrocarnitine + H+ + NADH  (cytosol)

4. 3 oxoacid CoA transferase  Succinyl CoA dehydrocarnitine (OCOAT4)
   3 dehydrocarnitine + Succinyl-CoA → 3 dehydrocarnitine coenzyme A + Succinate  (cytosol)

5. Glycine betaine CoA C acetyltransferase (GLYBACT1r)
   CoA + 3 dehydrocarnitine coenzyme A ⇌ Acetyl-CoA + Glycine betaine coenzyme A  (cytosol)

6. Glycine betaine CoA thioesterase (GLYBCOAT)
   Glycine betaine coenzyme A + H2O → CoA + Glycine betaine + H+  (cytosol)